# Metabolic pathways - Ahaetulla prasina (Asian vine snake) (part 12 of 14)
KEGG pathway apri01100
Organism: Ahaetulla prasina (Asian vine snake) (Eukaryotes > Animals > Reptiles > Squamata)
Projected from a reference pathway through KEGG orthologs, so not all of it need apply to this organism.

Further reactions
* Glutathione <=> Cys-Gly. Glutathione + H2O <=> Cys-Gly + L-Glutamate (R00494, EC 3.4.19.13). Catalysed by gamma-glutamyltranspeptidase / glutathione hydrolase: GGT7 (131194504), 131201427; gamma-glutamyltranspeptidase / glutathione hydrolase / leukotriene-C4 hydrolase: GGT5 (131185606), GGT1 (131185607).
* Cys-Gly <=> Glycine + L-Cysteine. Cys-Gly + H2O <=> L-Cysteine + Glycine (R00899, EC 3.4.11.1, 3.4.11.2). Catalysed by aminopeptidase N: ANPEP (131184887); cytosol aminopeptidase: LAP3 (131203475).
* Glutathione <=> (5-L-Glutamyl)-L-amino acid. Glutathione + L-Amino acid <=> Cys-Gly + (5-L-Glutamyl)-L-amino acid (R01262, EC 2.3.2.2). Catalysed by gamma-glutamyltranspeptidase / glutathione hydrolase: GGT7, 131201427; gamma-glutamyltranspeptidase / glutathione hydrolase / leukotriene-C4 hydrolase: GGT5, GGT1.
* (5-L-Glutamyl)-L-amino acid <=> 5-Oxoproline. (5-L-Glutamyl)-L-amino acid <=> 5-Oxoproline + L-Amino acid (R03749, EC 4.3.2.9). Catalysed by gamma-glutamylcyclotransferase: GGCT.
* Glutathione <=> R-S-Glutathione. RX + Glutathione <=> Halide + R-S-Glutathione (R03522, EC 2.5.1.18). Catalysed by glutathione S-transferase: 131185874, 131185875, MGST3 (131194643), 131195391, 131195403, 131195422, 131195823, 131195825, 131200615, 131200616, MGST1 (131202178); glutathione S-transferase kappa 1: GSTK1 (131190161); glutathione S-transferase P: GSTP1 (131183944).
* R-S-Glutathione <=> R-S-Cysteinylglycine. R-S-Glutathione + H2O <=> R-S-Cysteinylglycine + L-Glutamate (R03916, EC 2.3.2.2). Catalysed by gamma-glutamyltranspeptidase / glutathione hydrolase: GGT7, 131201427; gamma-glutamyltranspeptidase / glutathione hydrolase / leukotriene-C4 hydrolase: GGT5, GGT1.
* R-S-Cysteinylglycine <=> S-Substituted L-cysteine. R-S-Cysteinylglycine + H2O <=> S-Substituted L-cysteine + Glycine (R04951, EC 3.4.11.1, 3.4.11.2). Catalysed by aminopeptidase N: ANPEP; cytosol aminopeptidase: LAP3.
* S-Substituted L-cysteine <=> S-Substituted N-acetyl-L-cysteine. Acetyl-CoA + S-Substituted L-cysteine <=> CoA + S-Substituted N-acetyl-L-cysteine (R04950, EC 2.3.1.80). Catalysed by N-acetyltransferase 8: NAT8 (131203028).
* Glutathione disulfide <=> Glutathione. 2 Glutathione + NADP+ <=> Glutathione disulfide + NADPH + H+ (R00115, EC 1.8.1.7). Catalysed by glutathione reductase (NADPH): GSR (131191021).
* Glutathione <=> 5-Oxoproline + Cys-Gly. Glutathione <=> Cys-Gly + 5-Oxoproline (R11861, EC 4.3.2.7). Catalysed by glutathione-specific gamma-glutamylcyclotransferase: CHAC1 (131187624), CHAC2 (131189107).
* Glutathione disulfide <=> Glutathione. Hydrogen peroxide + 2 Glutathione <=> Glutathione disulfide + 2 H2O (R00274, EC 1.11.1.9). Catalysed by glutathione peroxidase: GPX3 (131191504), GPX1 (131192987), GPX7 (131196426).
* Glutathione disulfide <=> Glutathione. Insulin + 2 Glutathione <=> Reduced insulin + Glutathione disulfide (R02824, EC 1.8.4.2). Catalysed by protein-disulfide reductase (glutathione): TXNDC12 (131195866).
* Glutathione disulfide <=> Glutathione. Lipid hydroperoxide + 2 Glutathione <=> Lipid + Glutathione disulfide + 2 H2O (R03167, EC 1.11.1.12). Catalysed by phospholipid-hydroperoxide glutathione peroxidase: GPX4 (131188331).
* Glutathione disulfide <=> Glutathione. Protein dithiol + Glutathione disulfide <=> Protein disulfide + 2 Glutathione (R03915, EC 1.8.4.2). Catalysed by protein-disulfide reductase (glutathione): TXNDC12.
* Glutathione disulfide <=> Glutathione. 2 Glutathione + ROOH <=> Glutathione disulfide + H2O + ROH (R12578, EC 1.11.1.27). Catalysed by peroxiredoxin 6: PRDX6.
* Lc4Cer <=> 3'-isoLM1. CMP-N-acetylneuraminate + Lc4Cer <=> CMP + 3'-isoLM1 (R06153, EC 2.4.3.6). Catalysed by N-acetyllactosaminide alpha-2,3-sialyltransferase (sialyltransferase 6): ST3GAL3 (131194467); beta-galactoside alpha-2,3-sialyltransferase (sialyltransferase 4C): ST3GAL4 (131204051).
* Lc4Cer <=> IV2Fuc-Lc4Cer. GDP-L-fucose + Lc4Cer <=> GDP + IV2Fuc-Lc4Cer (R06156, EC 2.4.1.69). Catalysed by galactoside 2-L-fucosyltransferase 1/2: FUT2 (131198518).
* (Gal)3 (Glc)1 (GlcNAc)1 (Cer)1 <=> Type IB glycolipid. GDP-L-fucose + G00038 <=> GDP + Type IB glycolipid (R06170, EC 2.4.1.69). Catalysed by galactoside 2-L-fucosyltransferase 1/2: FUT2.
* Paragloboside <=> nLc5Cer. UDP-N-acetyl-D-glucosamine + Paragloboside <=> UDP + nLc5Cer (R05975, EC 2.4.1.149). Catalysed by N-acetyllactosaminide beta-1,3-N-acetylglucosaminyltransferase: B3GNT2 (131198206); beta-1,3-N-acetylglucosaminyltransferase 3: B3GNT3 (131188362).
* nLc5Cer <=> nLc6Cer. UDP-D-galactose + nLc5Cer <=> UDP + nLc6Cer (R06033, EC 2.4.1.-). Catalysed by beta-1,4-galactosyltransferase 1: 131189543; beta-1,4-galactosyltransferase 3: B4GALT3, 131199570, 131204495; beta-1,4-galactosyltransferase 4: B4GALT4.
* nLc6Cer <=> (Gal)3 (Glc)1 (GlcNAc)3 (Cer)1. UDP-N-acetyl-D-glucosamine + nLc6Cer <=> UDP + G00077 (R06189, EC 2.4.1.150). Catalysed by N-acetyllactosaminide beta-1,6-N-acetylglucosaminyltransferase: GCNT2 (131194433).
* IV3Gala-nLc4-Cer <=> Type II B antigen. GDP-L-fucose + IV3Gala-nLc4-Cer <=> GDP + Type II B antigen (R06027, EC 2.4.1.-). Catalysed by galactoside 2-L-fucosyltransferase 1/2: FUT2.
* Paragloboside <=> IV2Fuc-nLc4Cer. GDP-L-fucose + Paragloboside <=> GDP + IV2Fuc-nLc4Cer (R06024, EC 2.4.1.69). Catalysed by galactoside 2-L-fucosyltransferase 1/2: FUT2.
* IV2Fuc-nLc4Cer <=> III3,IV2Fuc-nLc4Cer. GDP-L-fucose + IV2Fuc-nLc4Cer <=> GDP + III3,IV2Fuc-nLc4Cer (R06095, EC 2.4.1.152). Catalysed by 4-galactosyl-N-acetylglucosaminide 3-alpha-L-fucosyltransferase: 131194201, FUT9 (131194305).
* Paragloboside <=> III3Fuc-nLc4Cer. GDP-L-fucose + Paragloboside <=> GDP + III3Fuc-nLc4Cer (R06025, EC 2.4.1.152). Catalysed by 4-galactosyl-N-acetylglucosaminide 3-alpha-L-fucosyltransferase: 131194201, FUT9.
* L-Fucose <=> L-Fucono-1,5-lactone. L-Fucose + NAD+ <=> L-Fucono-1,5-lactone + NADH + H+ (R08926, EC 1.1.1.122). Catalysed by D-threo-aldose 1-dehydrogenase: HSD17B14.
* Dolichyl diphosphate <=> Dolichyl phosphate. Dolichyl diphosphate + H2O <=> Dolichyl phosphate + Orthophosphate (R01004, EC 3.6.1.43). Catalysed by dolichyldiphosphatase: DOLPP1 (131185974).
* Peptide <=> L-Proline. Peptide + H2O <=> L-Proline + Peptide (R00135, EC 3.4.11.5). Catalysed by cytosol aminopeptidase: LAP3.
* Pyridoxal <=> Pyridoxal phosphate. Pyridoxal phosphate + H2O <=> Pyridoxal + Orthophosphate (R00173, EC 3.1.3.74). Catalysed by pyridoxal phosphate phosphatase PHOSPHO2: PHOSPHO2.
* P1,P3-Bis(5'-adenosyl) triphosphate <=> ADP. P1,P3-Bis(5'-adenosyl) triphosphate + H2O <=> ADP + AMP (R00187, EC 3.6.1.29). Catalysed by bis(5'-adenosyl)-triphosphatase: FHIT (131190480); ectonucleotide pyrophosphatase/phosphodiesterase family member 4: 131198690.
* 4-Hydroxy-2-oxoglutarate <=> Glyoxylate. 4-Hydroxy-2-oxoglutarate <=> Pyruvate + Glyoxylate (R00470, EC 4.1.3.16). Catalysed by 4-hydroxy-2-oxoglutarate aldolase: HOGA1.
* L-Asparagine <=> L-Aspartate. L-Asparagine + H2O <=> L-Aspartate + Ammonia (R00485, EC 3.5.1.1). Catalysed by L-asparaginase / beta-aspartyl-peptidase: ASRGL1 (131194857).
* L-Asparagine <=> L-Aspartate. ATP + L-Aspartate + L-Glutamine + H2O <=> AMP + Diphosphate + L-Asparagine + L-Glutamate (R00578, EC 6.3.5.4). Catalysed by asparagine synthase (glutamine-hydrolysing): ASNS (131198378).
* ITP <=> IDP. ITP + H2O <=> IDP + Orthophosphate (R00719, EC 3.6.1.5). Catalysed by apyrase: ENTPD8, ENTPD3, ENTPD1.
* IDP <=> IMP. IDP + H2O <=> IMP + Orthophosphate (R00961, EC 3.6.1.5, 3.6.1.6, 3.6.1.64). Catalysed by apyrase: ENTPD8, ENTPD3, ENTPD1; ectonucleoside triphosphate diphosphohydrolase 5/6: ENTPD5, ENTPD6; soluble calcium-activated nucleotidase 1: CANT1; ectonucleoside triphosphate diphosphohydrolase 4: ENTPD4; U8 snoRNA-decapping enzyme: NUDT16 (131193285).
* ITP <=> IMP. ITP + H2O <=> IMP + Diphosphate (R00720, EC 3.6.1.66). Catalysed by XTP/dITP diphosphohydrolase: ITPA.
* ITP <=> IDP. ATP + IDP <=> ADP + ITP (R00722, EC 2.7.4.6). Catalysed by nucleoside-diphosphate kinase: NME3, NME4, 131193645, NME6; adenylate/nucleoside-diphosphate kinase: AK9.
* Ethanol <=> Acetaldehyde. Ethanol + NADP+ <=> Acetaldehyde + NADPH + H+ (R00746, EC 1.1.1.2). Catalysed by alcohol dehydrogenase (NADP+): AKR1A1.
* Ethanol <=> Acetaldehyde. Ethanol + NAD+ <=> Acetaldehyde + NADH + H+ (R00754, EC 1.1.1.1). Catalysed by S-(hydroxymethyl)glutathione dehydrogenase / alcohol dehydrogenase: 131202862; alcohol dehydrogenase 1/7: 131203427, 131203428.
* D-Sorbitol <=> D-Fructose. D-Sorbitol + NAD+ <=> D-Fructose + NADH + H+ (R00875, EC 1.1.1.14). Catalysed by L-iditol 2-dehydrogenase: SORD.
* P1,P4-Bis(5'-uridyl) tetraphosphate <=> UTP. P1,P4-Bis(5'-uridyl) tetraphosphate + H2O <=> UTP + UMP (R00969, EC 3.6.1.17). Catalysed by bis(5'-nucleosidyl)-tetraphosphatase: NUDT2.
* Dolichyl phosphate D-mannose <=> GDP-mannose + Dolichyl phosphate. GDP-mannose + Dolichyl phosphate <=> GDP + Dolichyl phosphate D-mannose (R01009, EC 2.4.1.83). Catalysed by dolichol-phosphate mannosyltransferase: DPM1 (131195412); dolichol phosphate-mannose biosynthesis regulatory protein: DPM2; dolichol-phosphate mannosyltransferase subunit 3: DPM3 (131186744).
* D-Ribose <=> D-Ribose 5-phosphate. ATP + D-Ribose <=> ADP + D-Ribose 5-phosphate (R01051, EC 2.7.1.15). Catalysed by ribokinase: RBKS (131188171).
* ADP-ribose <=> D-Ribose 5-phosphate. ADP-ribose + H2O <=> AMP + D-Ribose 5-phosphate (R01054, EC 3.6.1.13, 3.6.1.53). Catalysed by manganese-dependent ADP-ribose/CDP-alcohol diphosphatase: ADPRM (131192164); ADP-ribose diphosphatase / 8-oxo-dGDP phosphatase / ADP-D-ribose pyrophosphorylase: NUDT5 (131202425); ADP-ribose diphosphatase: NUDT9 (131203031).
* Histamine <=> L-Histidine. L-Histidine <=> Histamine + CO2 (R01167, EC 4.1.1.22). Catalysed by histidine decarboxylase: HDC (131184610).
* P1,P4-Bis(5'-guanosyl) tetraphosphate <=> GTP. P1,P4-Bis(5'-guanosyl) tetraphosphate + H2O <=> GTP + GMP (R01232, EC 3.6.1.17). Catalysed by bis(5'-nucleosidyl)-tetraphosphatase: NUDT2.
* Acyl-[acyl-carrier protein] <=> trans-2,3-Dehydroacyl-[acyl-carrier protein]. Acyl-[acyl-carrier protein] + NADP+ <=> trans-2,3-Dehydroacyl-[acyl-carrier protein] + NADPH + H+ (R01404, EC 1.3.1.-). Catalysed by fatty acid synthase, animal type: FASN; mitochondrial enoyl-[acyl-carrier protein] reductase / trans-2-enoyl-CoA reductase: MECR.
* D-Xylose <=> D-Xylonolactone. D-Xylose + NADP+ <=> D-Xylonolactone + NADPH + H+ (R01430, EC 1.1.1.179). Catalysed by dihydrodiol dehydrogenase / D-xylose 1-dehydrogenase (NADP): DHDH (131197038).
* D-Xylose <=> Xylitol. Xylitol + NADP+ <=> D-Xylose + NADPH + H+ (R01431, EC 1.1.1.21). Catalysed by aldehyde reductase: 131202316.
* Cob(I)alamin <=> Cobamide coenzyme. ATP + Cob(I)alamin <=> Triphosphate + Cobamide coenzyme (R01492, EC 2.5.1.17). Catalysed by cob(I)alamin adenosyltransferase: MMAB.
* Deoxycytidine <=> dCMP. dCMP + H2O <=> Deoxycytidine + Orthophosphate (R01664, EC 3.1.3.5, 3.1.3.89). Catalysed by 5'-nucleotidase: NT5M, 131185334, NT5C, NT5C1B, NT5C2, 131203746, NT5C1A; 5'-deoxynucleotidase: HDDC2; 5'-nucleotidase: NT5E.
* Deoxycytidine <=> dCMP. ATP + Deoxycytidine <=> ADP + dCMP (R01666, EC 2.7.1.74). Catalysed by deoxycitidine/deoxyadenosine/deoxyguanosine kinase: DCK.
* Butanoic acid <=> Butanoyl-CoA. ATP + Butanoic acid + CoA <=> AMP + Diphosphate + Butanoyl-CoA (R01176, EC 6.2.1.2). Catalysed by medium-chain acyl-CoA synthetase: 131185082, 131185083, 131185319, 131185320, 131185321.
* Pyridoxal <=> 4-Pyridoxate. Pyridoxal + Oxygen + H2O <=> 4-Pyridoxate + Hydrogen peroxide (R01709, EC 1.2.3.1). Catalysed by aldehyde oxidase: AOX1.
* Pyridoxal <=> Pyridoxamine. Pyridoxamine + H2O + Oxygen <=> Pyridoxal + Ammonia + Hydrogen peroxide (R01710, EC 1.4.3.5). Catalysed by pyridoxamine 5'-phosphate oxidase: PNPO.
* Pyridoxal <=> Pyridoxine. Pyridoxine + Oxygen <=> Pyridoxal + Hydrogen peroxide (R01711, EC 1.4.3.5). Catalysed by pyridoxamine 5'-phosphate oxidase: PNPO.
* (R)-S-Lactoylglutathione <=> (R)-Lactate. (R)-S-Lactoylglutathione + H2O <=> Glutathione + (R)-Lactate (R01736, EC 3.1.2.6). Catalysed by hydroxyacylglutathione hydrolase: HAGH (131185187).
* D-Sorbitol <=> alpha-D-Glucose. D-Sorbitol + NADP+ <=> alpha-D-Glucose + NADPH + H+ (R01787, EC 1.1.1.21). Catalysed by aldehyde reductase: 131202316.
* Sedoheptulose <=> Sedoheptulose 7-phosphate. ATP + Sedoheptulose <=> ADP + Sedoheptulose 7-phosphate (R01844, EC 2.7.1.14). Catalysed by sedoheptulokinase: SHPK (131188631).
* D-Glucosamine <=> D-Glucosamine 6-phosphate. ATP + D-Glucosamine <=> ADP + D-Glucosamine 6-phosphate (R01961, EC 2.7.1.1). Catalysed by hexokinase: HK3, HK1, 131200385, 131204054.
* Histamine <=> Imidazole-4-acetaldehyde. Histamine + Oxygen + H2O <=> Imidazole-4-acetaldehyde + Ammonia + Hydrogen peroxide (R02150, EC 1.4.3.22). Catalysed by diamine oxidase: AOC1.
* Imidazole-4-acetaldehyde <=> Imidazole-4-acetate. Imidazole-4-acetaldehyde + NAD+ + H2O <=> Imidazole-4-acetate + NADH + H+ (R04065, EC 1.2.1.3). Catalysed by aldehyde dehydrogenase (NAD+): ALDH2, ALDH3A2, ALDH16A1; aldehyde dehydrogenase family 9 member A1: 131194855; aldehyde dehydrogenase family 7 member A1: ALDH7A1.
* Histamine <=> N-Methylhistamine. S-Adenosyl-L-methionine + Histamine <=> S-Adenosyl-L-homocysteine + N-Methylhistamine (R02155, EC 2.1.1.8). Catalysed by histamine N-methyltransferase: HNMT (131203482).
* N-Methylhistamine <=> Methylimidazole acetaldehyde. N-Methylhistamine + H2O + Oxygen <=> Methylimidazole acetaldehyde + Ammonia + Hydrogen peroxide (R04674, EC 1.4.3.22, 1.4.3.4). Catalysed by monoamine oxidase: 131199935, 131200274; diamine oxidase: AOC1.
* 5alpha-Pregnane-3,20-dione <=> Progesterone. 5alpha-Pregnane-3,20-dione + NADP+ <=> Progesterone + NADPH + H+ (R02208, EC 1.3.1.22). Catalysed by 3-oxo-5-alpha-steroid 4-dehydrogenase 1: SRD5A1; 3-oxo-5-alpha-steroid 4-dehydrogenase 2: SRD5A2; 3-oxo-5-alpha-steroid 4-dehydrogenase 3 / polyprenol reductase: SRD5A3.
* Prostaglandin H2 <=> Prostaglandin G2. Prostaglandin H2 + Acceptor + H2O <=> Prostaglandin G2 + Reduced acceptor (R00073, EC 1.14.99.1). Catalysed by prostaglandin-endoperoxide synthase 1: PTGS1 (131186007); prostaglandin-endoperoxide synthase 2: PTGS2 (131194108).
* Prostaglandin G2 <=> Arachidonate. Arachidonate + 2 Oxygen <=> Prostaglandin G2 (R01590, EC 1.14.99.1). Catalysed by prostaglandin-endoperoxide synthase 1: PTGS1; prostaglandin-endoperoxide synthase 2: PTGS2.
* Arachidonate <=> Phosphatidylcholine. Phosphatidylcholine + H2O <=> 1-Acyl-sn-glycero-3-phosphocholine + Arachidonate (R01317, EC 3.1.1.4). Catalysed by secretory phospholipase A2: PLA2G3, PLA2G1B, 131186925, 131187196, 131187246, 131187248, PROCA1, PLA2G12B, PLA2G12A; phospholipase B1, membrane-associated: PLB1; cytosolic phospholipase A2: PLA2G4F, 131187593, 131187594, 131187595, 131187597, 131187598, 131187600, 131187646, 131187654, 131187661, PLA2G4A; HRAS-like suppressor 3: 131186572, 131186602, 131186684, 131201985.
* 12(S)-HPETE <=> Hepoxilin A3 (R07039, EC 5.4.4.7). Catalysed by hydroperoxy icosatetraenoate dehydratase/isomerase: 131196695, 131196696, 131196697, 131196698.
* 12(S)-HPETE <=> Hepoxilin B3 (R07040, EC 5.4.4.7). Catalysed by hydroperoxy icosatetraenoate dehydratase/isomerase: 131196695, 131196696, 131196697, 131196698.
* Arachidonate <=> 14,15-EET. Arachidonate + Oxygen + NADPH + H+ <=> 14,15-EET + NADP+ + H2O (R07048, EC 1.14.14.1). Catalysed by cytochrome P450 family 2 subfamily C: 131190555, 131190557; cytochrome P450 family 2 subfamily C8: 131192456.
* 14,15-EET <=> 14,15-DHET. 14,15-EET + H2O <=> 14,15-DHET (R07108, EC 3.3.2.10). Catalysed by soluble epoxide hydrolase / lipid-phosphate phosphatase: EPHX2.
* Arachidonate <=> 11,12-EET. Arachidonate + Oxygen + NADPH + H+ <=> 11,12-EET + NADP+ + H2O (R07050, EC 1.14.14.1). Catalysed by cytochrome P450 family 2 subfamily C: 131190555, 131190557; cytochrome P450 family 2 subfamily C8: 131192456.
* 11,12-EET <=> 11,12-DHET. 11,12-EET + H2O <=> 11,12-DHET (R07109, EC 3.3.2.10). Catalysed by soluble epoxide hydrolase / lipid-phosphate phosphatase: EPHX2.
* Arachidonate <=> 8,9-EET. Arachidonate + Oxygen + NADPH + H+ <=> 8,9-EET + NADP+ + H2O (R07051, EC 1.14.14.1). Catalysed by cytochrome P450 family 2 subfamily C: 131190555, 131190557.
* 8,9-EET <=> 8,9-DHET. 8,9-EET + H2O <=> 8,9-DHET (R07110, EC 3.3.2.10). Catalysed by soluble epoxide hydrolase / lipid-phosphate phosphatase: EPHX2.
* Arachidonate <=> 5,6-EET. Arachidonate + Oxygen + NADPH + H+ <=> 5,6-EET + NADP+ + H2O (R07052, EC 1.14.14.1). Catalysed by cytochrome P450 family 2 subfamily C: 131190555, 131190557.
* 5,6-EET <=> 5,6-DHET. 5,6-EET + H2O <=> 5,6-DHET (R07111, EC 3.3.2.10). Catalysed by soluble epoxide hydrolase / lipid-phosphate phosphatase: EPHX2.
* Arachidonate <=> 8(S)-HPETE. Arachidonate + Oxygen <=> 8(S)-HPETE (R07053, EC 1.13.11.-). Catalysed by arachidonate 15-lipoxygenase (second type) / 8-lipoxygenase (S-type): 131196700.
* Prostaglandin H2 <=> Prostaglandin I2 (R02267, EC 5.3.99.4). Catalysed by prostacyclin synthase: PTGIS (131195469).
* Prostaglandin D2 <=> Prostaglandin H2. Prostaglandin H2 <=> Prostaglandin D2 (R02266, EC 5.3.99.2). Catalysed by prostaglandin-H2 D-isomerase: 131186041, 131186188.
* Thromboxane A2 <=> Prostaglandin H2. Prostaglandin H2 <=> Thromboxane A2 (R02268, EC 5.3.99.5). Catalysed by thromboxane-A synthase: TBXAS1 (131201752).
* Nicotinamide-beta-riboside <=> Nicotinamide. Nicotinamide-beta-riboside + Orthophosphate <=> Nicotinamide + alpha-D-Ribose 1-phosphate (R02294, EC 2.4.2.1). Catalysed by purine-nucleoside phosphorylase: PNP.
* Nicotinamide-beta-riboside <=> Nicotinamide D-ribonucleotide. Nicotinamide D-ribonucleotide + H2O <=> Nicotinamide-beta-riboside + Orthophosphate (R02323, EC 3.1.3.5). Catalysed by 5'-nucleotidase: NT5M, 131185334, NT5C, NT5C1B, NT5C2, 131203746, NT5C1A; 5'-nucleotidase: NT5E.
* Nicotinamide D-ribonucleotide <=> NAD+. NAD+ + H2O <=> AMP + Nicotinamide D-ribonucleotide (R00103, EC 3.6.1.22, 3.6.1.9). Catalysed by ectonucleotide pyrophosphatase/phosphodiesterase family member 1/3: ENPP1, ENPP3; NAD+ diphosphatase: NUDT13.
* Nicotinamide D-ribonucleotide <=> NAD+. ATP + Nicotinamide D-ribonucleotide <=> Diphosphate + NAD+ (R00137, EC 2.7.7.1, 2.7.7.18). Catalysed by nicotinamide mononucleotide adenylyltransferase: NMNAT1, NMNAT2, NMNAT3.
* Nicotinamide D-ribonucleotide <=> Nicotinamide. Nicotinamide D-ribonucleotide + Diphosphate <=> Nicotinamide + 5-Phospho-alpha-D-ribose 1-diphosphate (R01271, EC 2.4.2.12). Catalysed by nicotinamide phosphoribosyltransferase: NAMPT (131201926).
* Nicotinamide-beta-riboside <=> Nicotinamide D-ribonucleotide. ATP + Nicotinamide-beta-riboside <=> ADP + Nicotinamide D-ribonucleotide (R02324, EC 2.7.1.22). Catalysed by nicotinamide/nicotinate riboside kinase: 131184805, NMRK2.
* Bilirubin <=> Bilirubin beta-diglucuronide. 2 UDP-glucuronate + Bilirubin <=> 2 UDP + Bilirubin beta-diglucuronide (R02389, EC 2.4.1.17). Catalysed by glucuronosyltransferase: 131198482.
* Bilirubin <=> Biliverdin. Bilirubin + NAD+ <=> Biliverdin + NADH + H+ (R02391, EC 1.3.1.24). Catalysed by biliverdin reductase: BLVRA (131197609); biliverdin reductase / flavin reductase: BLVRB (131204274).
* Bilirubin <=> Biliverdin. Bilirubin + NADP+ <=> Biliverdin + NADPH + H+ (R02393, EC 1.3.1.24). Catalysed by biliverdin reductase: BLVRA; biliverdin reductase / flavin reductase: BLVRB.
* Cysteamine <=> Hypotaurine. Cysteamine + Oxygen <=> Hypotaurine (R02467, EC 1.13.11.19). Catalysed by cysteamine dioxygenase: ADO (131200796).
* Deoxycytidine <=> Deoxyuridine. Deoxycytidine + H2O <=> Deoxyuridine + Ammonia (R02485, EC 3.5.4.5). Catalysed by cytidine deaminase: CDA.
* Deoxyuridine <=> dUMP. ATP + Deoxyuridine <=> ADP + dUMP (R02099, EC 2.7.1.21). Catalysed by thymidine kinase: TK2, TK1.
* Deoxyuridine <=> dUMP. dUMP + H2O <=> Deoxyuridine + Orthophosphate (R02102, EC 3.1.3.5, 3.1.3.89). Catalysed by 5'-nucleotidase: NT5M, 131185334, NT5C, NT5C1B, NT5C2, 131203746, NT5C1A; 5'-deoxynucleotidase: HDDC2; 5'-nucleotidase: NT5E.
* Deoxyuridine <=> Uracil. Deoxyuridine + Orthophosphate <=> Uracil + 2-Deoxy-D-ribose 1-phosphate (R02484, EC 2.4.2.3, 2.4.2.4, 2.4.2.1). Catalysed by uridine phosphorylase: UPP1, UPP2; thymidine phosphorylase: TYMP; purine-nucleoside phosphorylase: PNP.
* (R)-Lactaldehyde <=> Methylglyoxal. (R)-Lactaldehyde + NAD+ <=> Methylglyoxal + NADH + H+ (R02527, EC 1.1.1.79). Catalysed by glyoxylate/hydroxypyruvate reductase: GRHPR.
* (R)-S-Lactoylglutathione <=> Methylglyoxal. (R)-S-Lactoylglutathione <=> Glutathione + Methylglyoxal (R02530, EC 4.4.1.5). Catalysed by lactoylglutathione lyase: GLO1 (131190543).
* Prostaglandin F2alpha <=> Prostaglandin E2. Prostaglandin F2alpha + NADP+ <=> Prostaglandin E2 + NADPH + H+ (R02581, EC 1.1.1.184, 1.1.1.189). Catalysed by carbonyl reductase 1: 131200260.
* Prostaglandin E2 <=> Prostaglandin H2. Prostaglandin H2 <=> Prostaglandin E2 (R02265, EC 5.3.99.3). Catalysed by microsomal prostaglandin-E synthase 2: PTGES2 (131186245); microsomal prostaglandin-E synthase 1: PTGES (131186127); cytosolic prostaglandin-E synthase: PTGES3 (131191796).
* N-Trimethyl-2-aminoethylphosphonate <=> CMP-N-trimethyl-2-aminoethylphosphonate. CTP + N-Trimethyl-2-aminoethylphosphonate <=> Diphosphate + CMP-N-trimethyl-2-aminoethylphosphonate (R02590, EC 2.7.7.15). Catalysed by choline-phosphate cytidylyltransferase: PCYT1B, PCYT1A.
* CMP-N-trimethyl-2-aminoethylphosphonate <=> Diacylglyceryl-N-trimethyl-2-aminoethylphosphonate. CMP-N-trimethyl-2-aminoethylphosphonate + 1,2-Diacyl-sn-glycerol <=> CMP + Diacylglyceryl-N-trimethyl-2-aminoethylphosphonate (R04922, EC 2.7.8.2). Catalysed by diacylglycerol cholinephosphotransferase: CHPT1; choline/ethanolamine phosphotransferase: CEPT1.
* beta-D-Fructose 2,6-bisphosphate <=> beta-D-Fructose 6-phosphate. beta-D-Fructose 2,6-bisphosphate + H2O <=> beta-D-Fructose 6-phosphate + Orthophosphate (R02731, EC 3.1.3.46). Catalysed by 6-phosphofructo-2-kinase / fructose-2,6-biphosphatase 3: PFKFB3 (131202160); fructose-2,6-bisphosphatase: TIGAR (131202262).
* beta-D-Fructose 6-phosphate <=> alpha-D-Glucose 6-phosphate. alpha-D-Glucose 6-phosphate <=> beta-D-Fructose 6-phosphate (R02740, EC 5.3.1.9). Catalysed by glucose-6-phosphate isomerase: GPI.
* 2-Deoxy-D-ribose 1-phosphate <=> 2-Deoxy-D-ribose 5-phosphate (R02749, EC 5.4.2.7). Catalysed by phosphoglucomutase / phosphopentomutase: PGM2.
* 2-Deoxy-D-ribose 5-phosphate <=> D-Glyceraldehyde 3-phosphate. 2-Deoxy-D-ribose 5-phosphate <=> D-Glyceraldehyde 3-phosphate + Acetaldehyde (R01066, EC 4.1.2.4). Catalysed by deoxyribose-phosphate aldolase: DERA (131202356).
* 2-Deoxy-D-ribose 5-phosphate <=> Deoxyribose. 2-Deoxy-D-ribose 5-phosphate + ADP <=> Deoxyribose + ATP (R02750, EC 2.7.1.15). Catalysed by ribokinase: RBKS.
* 3-Oxoacyl-[acyl-carrier protein] <=> (3R)-3-Hydroxyacyl-[acyl-carrier protein]. (3R)-3-Hydroxyacyl-[acyl-carrier protein] + NADP+ <=> 3-Oxoacyl-[acyl-carrier protein] + NADPH + H+ (R02767, EC 1.1.1.-). Catalysed by carbonyl reductase 4 / 3-oxoacyl-[acyl-carrier protein] reductase beta subunit: CBR4.
* (3R)-3-Hydroxyacyl-[acyl-carrier protein] <=> trans-2,3-Dehydroacyl-[acyl-carrier protein]. (3R)-3-Hydroxyacyl-[acyl-carrier protein] <=> trans-2,3-Dehydroacyl-[acyl-carrier protein] + H2O (R10208, EC 4.2.1.-). Catalysed by 3-hydroxyacyl-thioester dehydratase, animal type: HTD2.
* P1,P4-Bis(5'-xanthosyl) tetraphosphate <=> XTP. P1,P4-Bis(5'-xanthosyl) tetraphosphate + H2O <=> XTP + Xanthosine 5'-phosphate (R02805, EC 3.6.1.17). Catalysed by bis(5'-nucleosidyl)-tetraphosphatase: NUDT2.
* XTP <=> Xanthosine 5'-phosphate. XTP + H2O <=> Xanthosine 5'-phosphate + Diphosphate (R02720, EC 3.6.1.66). Catalysed by XTP/dITP diphosphohydrolase: ITPA.
* 21-Deoxycortisol <=> Cortisol. 21-Deoxycortisol + [Reduced NADPH---hemoprotein reductase] + Oxygen <=> Cortisol + [Oxidized NADPH---hemoprotein reductase] + H2O (R02838, EC 1.14.14.16). Catalysed by steroid 21-monooxygenase: 131190360.
* 5-Hydroxyindoleacetaldehyde <=> Serotonin. Serotonin + H2O + Oxygen <=> 5-Hydroxyindoleacetaldehyde + Ammonia + Hydrogen peroxide (R02908, EC 1.4.3.4). Catalysed by monoamine oxidase: 131199935, 131200274.
* Pantetheine <=> Pantetheine 4'-phosphate. ATP + Pantetheine <=> ADP + Pantetheine 4'-phosphate (R02971, EC 2.7.1.33). Catalysed by type II pantothenate kinase: 131190305, PANK1, PANK2.
* Pantetheine <=> Pantothenate. Pantetheine + H2O <=> Pantothenate + Cysteamine (R02973, EC 3.5.1.92). Catalysed by pantetheine hydrolase: 131192449, 131192455.
* Leukotriene B4 <=> Leukotriene A4. Leukotriene A4 + H2O <=> Leukotriene B4 (R03057, EC 3.3.2.6). Catalysed by leukotriene-A4 hydrolase: LTA4H (131201974).
* Leukotriene A4 <=> 5(S)-HPETE. 5(S)-HPETE <=> Leukotriene A4 + H2O (R03058, EC 1.13.11.34). Catalysed by arachidonate 5-lipoxygenase: ALOX5 (131194940), 131195008.
* 5(S)-HPETE <=> Arachidonate. Arachidonate + Oxygen <=> 5(S)-HPETE (R01595, EC 1.13.11.34). Catalysed by arachidonate 5-lipoxygenase: ALOX5, 131195008.
* 5(S)-HPETE <=> 5(S)-HETE. 2 Glutathione + 5(S)-HPETE <=> Glutathione disulfide + 5(S)-HETE + H2O (R07034, EC 1.11.1.12). Catalysed by phospholipid-hydroperoxide glutathione peroxidase: GPX4.
* Leukotriene C4 <=> Leukotriene A4. Leukotriene A4 + Glutathione <=> Leukotriene C4 (R03059, EC 4.4.1.20). Catalysed by leukotriene-C4 synthase: LTC4S (131193548).
* 3-Mercaptolactate <=> Mercaptopyruvate. 3-Mercaptolactate + NAD+ <=> Mercaptopyruvate + NADH + H+ (R03104, EC 1.1.1.27). Catalysed by L-lactate dehydrogenase: 131185671, LDHB.
* N-Formyl-L-aspartate <=> L-Aspartate. N-Formyl-L-aspartate + H2O <=> Formate + L-Aspartate (R00526, EC 3.5.1.15). Catalysed by aspartoacylase: ASPA.
* 4-Trimethylammoniobutanal <=> 4-Trimethylammoniobutanoate. 4-Trimethylammoniobutanal + NAD+ + H2O <=> 4-Trimethylammoniobutanoate + NADH + H+ (R03283, EC 1.2.1.3, 1.2.1.47). Catalysed by aldehyde dehydrogenase (NAD+): ALDH2, ALDH3A2, ALDH16A1; aldehyde dehydrogenase family 9 member A1: 131194855; aldehyde dehydrogenase family 7 member A1: ALDH7A1.
* 4-Trimethylammoniobutanoate <=> Carnitine. 4-Trimethylammoniobutanoate + 2-Oxoglutarate + Oxygen <=> Carnitine + Succinate + CO2 (R02397, EC 1.14.11.1). Catalysed by gamma-butyrobetaine dioxygenase: BBOX1 (131187040).
* Pseudouridine <=> Pseudouridine 5'-phosphate. ATP + Pseudouridine <=> ADP + Pseudouridine 5'-phosphate (R03315, EC 2.7.1.83). Catalysed by pseudouridylate synthase / pseudouridine kinase: 131202527.
* D-myo-Inositol 1,3-bisphosphate <=> Inositol 1-phosphate. D-myo-Inositol 1,3-bisphosphate + H2O <=> Inositol 1-phosphate + Orthophosphate (R03330, EC 3.1.3.64). Catalysed by myotubularin: MTM1.
* Protein lysine <=> Procollagen 5-hydroxy-L-lysine. Protein lysine + 2-Oxoglutarate + Oxygen <=> Procollagen 5-hydroxy-L-lysine + Succinate + CO2 (R03376, EC 1.14.11.4). Catalysed by procollagen-lysine,2-oxoglutarate 5-dioxygenase 1: PLOD1 (131186929); procollagen-lysine,2-oxoglutarate 5-dioxygenase 2: PLOD2 (131200361); lysyl hydroxylase/galactosyltransferase/glucosyltransferase: PLOD3 (131197737).
